Path2Models BMID000000140787: Benzoxazinoid biosynthesis
Organism: Dyadobacter fermentans (strain ATCC 700827 / DSM 18053 / NS114)
1 reaction and 3 genes.
The model assigns no subsystems; reactions are grouped by the KEGG pathway of their KEGG reaction, so a group may be only a fragment of its pathway. Arrows are two-way because the pipeline did not curate directions.

1. (1S,2R)-1-C-(indol-3-yl)glycerol 3-phosphate D-glyceraldehyde-3-phosphate-lyase, EC 4.1.2.8, 4.2.1.20
   indole + D-glyceraldehyde 3-phosphate <=> (1S,2R)-1-C-(indol-3-yl)glycerol 3-phosphate(2-)  (intracellular)
   Genes: Dfer_3798 or MetaCyc_GI24_3819_MONOMER or MetaCyc_GI24_3822_MONOMER

Genes: Dfer_3798, MetaCyc_GI24_3819_MONOMER, MetaCyc_GI24_3822_MONOMER